Cardiolipin Biosynthesis CL(20:2(11Z,14Z)/16:0/16:1(9Z)/18:1(9Z)) (PW304327)

Organism: Mus musculus
Category: Metabolic
Propagated by homology from PW222335

Summary
Cardiolipin (CL) is an important component of the inner mitochondrial membrane where it constitutes about 20% of the total lipid composition. It is essential for the optimal function of numerous enzymes that are involved in mitochondrial energy metabolism (Wikipedia). Cardiolipin biosynthesis occurs mainly in the mitochondria, but there also exists an alternative synthesis route for CDP-diacylglycerol that takes place in the endoplasmic reticulum. This second route may supplement this pathway. All membrane-localized enzymes are coloured dark green in the image. First, dihydroxyacetone phosphate (or glycerone phosphate) from glycolysis is used by the cytosolic enzyme glycerol-3-phosphate dehydrogenase [NAD(+)] to synthesize sn-glycerol 3-phosphate. Second, the mitochondrial outer membrane enzyme glycerol-3-phosphate acyltransferase esterifies an acyl-group to the sn-1 position of sn-glycerol 3-phosphate to form 1-acyl-sn-glycerol 3-phosphate (lysophosphatidic acid or LPA). Third, the enzyme 1-acyl-sn-glycerol-3-phosphate acyltransferase converts LPA into phosphatidic acid (PA or 1,2-diacyl-sn-glycerol 3-phosphate) by esterifying an acyl-group to the sn-2 position of the glycerol backbone. PA is then transferred to the inner mitochondrial membrane to continue cardiolipin synthesis. Fourth, magnesium-dependent phosphatidate cytidylyltransferase catalyzes the conversion of PA into CDP-diacylglycerol. Fifth, CDP-diacylglycerol--glycerol-3-phosphate 3-phosphatidyltransferase synthesizes phosphatidylglycerophosphate (PGP). Sixth, phosphatidylglycerophosphatase and protein-tyrosine phosphatase dephosphorylates PGP to form phosphatidylglycerol (PG). Last, cardiolipin synthase catalyzes the synthesis of cardiolipin by transferring a phosphatidyl group from a second CDP-diacylglycerol to PG. It requires a divalent metal cation cofactor.

Reactions among these elements
1. Dihydroxyacetone phosphate + NADH => Glycerol 3-phosphate + NAD; catalysed by Glycerol-3-phosphate dehydrogenase [NAD(+)], cytoplasmic (Gpd1)
2. Eicosadienoyl-CoA + Glycerol 3-phosphate => Coenzyme A + LysoPA(20:2(11Z,14Z)/0:0); catalysed by Glycerol-3-phosphate acyltransferase (Gpam)

Proteins
Glycerol-3-phosphate dehydrogenase [NAD(+)], cytoplasmic (Gpd1, P13707); Glycerol-3-phosphate dehydrogenase [NAD(+)], cytoplasmic (Gpd1, Q5DTS5); 1-Acyl-sn-glycerol-3-phosphate acyltransferase epsilon (Agpat5, Q9D1E8); 1-acyl-sn-glycerol-3-phosphate acyltransferase epsilon (Agpat5, Q8CGN6); Phosphatidate cytidylyltransferase 2 (Cds2, Q99L43); Phosphatidate cytidylyltransferase 2 (Cds2, Q6NSU1); CDP-diacylglycerol--glycerol-3-phosphate 3-phosphatidyltransferase, mitochondrial (Pgs1, Q8BHF7); CDP-diacylglycerol--glycerol-3-phosphate 3-phosphatidyltransferase, mitochondrial (Pgs1, Q8R4R7); Phosphatidylglycerophosphatase and protein-tyrosine phosphatase 1 (Ptpmt1, Q66GT5); Phosphatidylglycerophosphatase and protein-tyrosine phosphatase 1 (Ptpmt1, Q9D622); Glycerol-3-phosphate acyltransferase; Cardiolipin synthase

Genes in the diagram
Gpam, Crls1

Metabolites
CDP-DG(16:1(9Z)/18:1(9Z)); Coenzyme A; Cytidine monophosphate; Cytidine triphosphate; Dihydroxyacetone phosphate; Eicosadienoyl-CoA; Glycerol 3-phosphate; Hydrogen Ion; LysoPA(20:2(11Z,14Z)/0:0); NAD; NADH; PA(20:2(11Z,14Z)/16:0); PG(16:0/16:0); Phosphate; Pyrophosphate; Water